GCA_006742065.1 (dienerlab/2026_strain_course): sucrose degradation III (sucrose invertase)
Organism: an organism or community that the file does not name
47 reactions and 13 genes.

- H2O + Sucrose → D-Glucose + D-Fructose in the cytosol. sucrose glucohydrolase (EC 3.2.1.26, 3.2.1.48), encoded by AP019716_1_1161 or AP019716_1_1592 or AP019716_1_251 or AP019716_1_275 or AP019716_1_3426 or AP019716_1_453 or AP019716_1_849 or AP019717_1_432 or AP019717_1_579.
- D-Glucose + ATP → H+ + ADP + D-glucose-6-phosphate in the cytosol. ATP:D-glucose 6-phosphotransferase (EC 2.7.1.1, 2.7.1.2), encoded by AP019716_1_2865.
- D-glucose-6-phosphate ⇌ D-fructose-6-phosphate in the cytosol. D-glucose-6-phosphate aldose-ketose-isomerase (EC 5.3.1.9), encoded by AP019716_1_335 or AP019716_1_3446.
- beta-D-Glucose 6-phosphate ⇌ D-fructose-6-phosphate in the cytosol. beta-D-Glucose 6-phosphate ketol-isomerase (EC 5.3.1.9), encoded by AP019716_1_335 or AP019716_1_3446.
- D-glucose-6-phosphate ⇌ beta-D-Glucose 6-phosphate in the cytosol. alpha-D-Glucose 6-phosphate ketol-isomerase (EC 5.3.1.9), encoded by AP019716_1_335 or AP019716_1_3446.
- D-Glucose + ITP → H+ + D-glucose-6-phosphate + IDP in the cytosol. ITP:D-glucose 6-phosphotransferase (EC 2.7.1.1, 2.7.1.2), encoded by AP019716_1_2865.
- D-Glucose + dATP → H+ + D-glucose-6-phosphate + dADP in the cytosol. dATP:D-glucose 6-phosphotransferase (EC 2.7.1.1, 2.7.1.2), encoded by AP019716_1_2865.
- ATP + D-Fructose → H+ + ADP + D-fructose-6-phosphate in the cytosol. ATP:D-fructose 6-phosphotransferase (EC 2.7.1.4), encoded by AP019716_1_2865 or AP019716_1_3425.
- ITP + D-Fructose → H+ + IDP + D-fructose-6-phosphate in the cytosol. ITP:D-fructose 6-phosphotransferase (EC 2.7.1.1, 2.7.1.2), encoded by AP019716_1_2865.
- D-Fructose + dATP → H+ + D-fructose-6-phosphate + dADP in the cytosol. dATP:D-fructose 6-phosphotransferase (EC 2.7.1.1, 2.7.1.2), encoded by AP019716_1_2865.
- ATP + D-Fructose → H+ + ADP + 6-O-phosphonato-beta-D-fructofuranose in the cytosol. ATP:D-fructose 6-phosphotransferase (EC 2.7.1.4), encoded by AP019716_1_2865 or AP019716_1_3425.
- 6-O-phosphonato-alpha-D-glucopyranose ⇌ 6-O-phosphonato-beta-D-fructofuranose in the cytosol. alpha-D-Glucose 6-phosphate ketol-isomerase (EC 5.3.1.9), encoded by AP019716_1_335 or AP019716_1_3446.
- ITP + D-Fructose → H+ + IDP + 6-O-phosphonato-beta-D-fructofuranose in the cytosol. ITP:D-fructose 6-phosphotransferase (EC 2.7.1.1, 2.7.1.2), encoded by AP019716_1_2865.
- D-Fructose + dATP → H+ + dADP + 6-O-phosphonato-beta-D-fructofuranose in the cytosol. dATP:D-fructose 6-phosphotransferase (EC 2.7.1.1, 2.7.1.2), encoded by AP019716_1_2865.
- ATP + D-Mannose → H+ + ADP + D-mannose-6-phosphate in the cytosol. ATP:D-mannose 6-phosphotransferase (EC 2.7.1.1, 2.7.1.2), encoded by AP019716_1_2865.
- ITP + D-Mannose → H+ + IDP + D-mannose-6-phosphate in the cytosol. ITP:D-mannose 6-phosphotransferase (EC 2.7.1.1, 2.7.1.2), encoded by AP019716_1_2865.
- dATP + D-Mannose → H+ + D-mannose-6-phosphate + dADP in the cytosol. dATP:D-mannose 6-phosphotransferase (EC 2.7.1.1, 2.7.1.2), encoded by AP019716_1_2865.
- beta-D-Glucose + ATP → H+ + ADP + beta-D-Glucose 6-phosphate in the cytosol. ATP:beta-D-glucose 6-phosphotransferase (EC 2.7.1.1, 2.7.1.2), encoded by AP019716_1_2865.
- ATP + GLUM → H+ + ADP + D-Glucosamine phosphate in the cytosol. ATP:D-glucosamine 6-phosphotransferase (EC 2.7.1.1, 2.7.1.2), encoded by AP019716_1_2865.
- ITP + GLUM → H+ + IDP + D-Glucosamine phosphate in the cytosol. ITP:D-glucosamine 6-phosphotransferase (EC 2.7.1.1, 2.7.1.2), encoded by AP019716_1_2865.
- dATP + GLUM → H+ + D-Glucosamine phosphate + dADP in the cytosol. dATP:D-glucosamine 6-phosphotransferase (EC 2.7.1.1, 2.7.1.2), encoded by AP019716_1_2865.
- H2O + Melitose → D-Fructose + Melibiose in the cytosol. Raffinose fructohydrolase (EC 3.2.1.26, 3.2.1.48), encoded by AP019716_1_3426 or AP019717_1_432.
- ATP + D-Hexose → ADP + D-Hexose 6-phosphate in the cytosol. ATP:D-hexose 6-phosphotransferase (EC 2.7.1.1, 2.7.1.2), encoded by AP019716_1_2865.
- ITP + D-Hexose → IDP + D-Hexose 6-phosphate in the cytosol. ITP:D-hexose 6-phosphotransferase (EC 2.7.1.1, 2.7.1.2), encoded by AP019716_1_2865.
- dATP + D-Hexose → dADP + D-Hexose 6-phosphate in the cytosol. dATP:D-hexose 6-phosphotransferase (EC 2.7.1.1, 2.7.1.2), encoded by AP019716_1_2865.
- ATP + Sorbitol → H+ + ADP + Sorbitol 6-phosphate in the cytosol. ATP:D-hexose 6-phosphotransferase (EC 2.7.1.1, 2.7.1.2), encoded by AP019716_1_2865.
- ITP + Sorbitol → H+ + IDP + Sorbitol 6-phosphate in the cytosol. ITP:D-hexose 6-phosphotransferase (EC 2.7.1.1, 2.7.1.2), encoded by AP019716_1_2865.
- Sorbitol + dATP → H+ + dADP + Sorbitol 6-phosphate in the cytosol. dATP:D-hexose 6-phosphotransferase (EC 2.7.1.1, 2.7.1.2), encoded by AP019716_1_2865.
- H2O + Stachyose → D-Fructose + Manninotriose in the cytosol. Stachyose fructohydrolase (EC 3.2.1.26, 3.2.1.48), encoded by AP019716_1_3426 or AP019717_1_432.
- H2O + 6-Phosphosucrose → D-glucose-6-phosphate + D-Fructose in the cytosol. Sucrose 6-phosphate fructohydrolase (EC 3.2.1.26, 3.2.1.48), encoded by AP019716_1_3426 or AP019717_1_432.
- beta-D-Glucose + ITP → H+ + IDP + beta-D-Glucose 6-phosphate in the cytosol. ITP:D-glucose 6-phosphotransferase (EC 2.7.1.1, 2.7.1.2), encoded by AP019716_1_2865.
- H2O + Sucrose → ALPHA-D-GLUCOSE + FRUCTOSE in the cytosol. sucrose alpha-glucohydrolase (EC 3.2.1.26, 3.2.1.48), encoded by AP019716_1_3426 or AP019717_1_432.
- ITP + ALPHA-D-GLUCOSE → H+ + IDP + 6-O-phosphonato-alpha-D-glucopyranose in the cytosol. ITP:D-glucose 6-phosphotransferase (EC 2.7.1.1, 2.7.1.2), encoded by AP019716_1_2865.
- dATP + ALPHA-D-GLUCOSE → H+ + dADP + 6-O-phosphonato-alpha-D-glucopyranose in the cytosol. dATP:D-glucose 6-phosphotransferase (EC 2.7.1.1, 2.7.1.2), encoded by AP019716_1_2865.
- ATP + ALPHA-D-GLUCOSE → H+ + ADP + 6-O-phosphonato-alpha-D-glucopyranose in the cytosol. ATP:alpha-D-glucose 6-phosphotransferase (EC 2.7.1.1, 2.7.1.2), encoded by AP019716_1_2865.
- ATP + FRUCTOSE → H+ + ADP + 6-O-phosphonato-beta-D-fructofuranose in the cytosol. ATP:D-fructose 6-phosphotransferase (EC 2.7.1.4), encoded by AP019716_1_2865 or AP019716_1_3425.
- beta-D-Glucose + dATP → H+ + dADP + beta-D-Glucose 6-phosphate in the cytosol. dATP:D-glucose 6-phosphotransferase (EC 2.7.1.1, 2.7.1.2), encoded by AP019716_1_2865.
- ATP + ALPHA-D-MANNOSE → H+ + ADP + D-mannose-6-phosphate in the cytosol. ATP:D-mannose 6-phosphotransferase (EC 2.7.1.1, 2.7.1.2), encoded by AP019716_1_2865.
- ATP + beta-D-Mannose → H+ + ADP + D-mannose-6-phosphate in the cytosol. ATP:D-mannose 6-phosphotransferase (EC 2.7.1.1, 2.7.1.2), encoded by AP019716_1_2865.
- ITP + ALPHA-D-MANNOSE → H+ + IDP + D-mannose-6-phosphate in the cytosol. ITP:D-mannose 6-phosphotransferase (EC 2.7.1.1, 2.7.1.2), encoded by AP019716_1_2865.
- ITP + beta-D-Mannose → H+ + IDP + D-mannose-6-phosphate in the cytosol. ITP:D-mannose 6-phosphotransferase (EC 2.7.1.1, 2.7.1.2), encoded by AP019716_1_2865.
- dATP + ALPHA-D-MANNOSE → H+ + D-mannose-6-phosphate + dADP in the cytosol. dATP:D-mannose 6-phosphotransferase (EC 2.7.1.1, 2.7.1.2), encoded by AP019716_1_2865.
- dATP + beta-D-Mannose → H+ + D-mannose-6-phosphate + dADP in the cytosol. dATP:D-mannose 6-phosphotransferase (EC 2.7.1.1, 2.7.1.2), encoded by AP019716_1_2865.
- ATP + beta-D-Glucosamine → H+ + ADP + D-Glucosamine phosphate in the cytosol. ATP:D-glucosamine 6-phosphotransferase (EC 2.7.1.1, 2.7.1.2), encoded by AP019716_1_2865.
- ITP + beta-D-Glucosamine → H+ + IDP + D-Glucosamine phosphate in the cytosol. ITP:D-glucosamine 6-phosphotransferase (EC 2.7.1.1, 2.7.1.2), encoded by AP019716_1_2865.
- dATP + beta-D-Glucosamine → H+ + D-Glucosamine phosphate + dADP in the cytosol. dATP:D-glucosamine 6-phosphotransferase (EC 2.7.1.1, 2.7.1.2), encoded by AP019716_1_2865.
- H2O + 6-Phosphosucrose → 6-O-phosphonato-alpha-D-glucopyranose + FRUCTOSE in the cytosol. R06102 (EC 3.2.1.26, 3.2.1.48), encoded by AP019716_1_3426 or AP019717_1_432.

Genes: AP019716_1_2865, AP019716_1_3425, AP019716_1_335, AP019716_1_3446, AP019716_1_1161, AP019716_1_1592, AP019716_1_251, AP019716_1_275, AP019716_1_3426, AP019716_1_453, AP019716_1_849, AP019717_1_432, AP019717_1_579